Porphyrin and chlorophyll metabolism in Lactobacillus gigeriorum DSM 23908 = CRBIP 24.85
Subsystem of Lactobacillus gigeriorum DSM 23908 = CRBIP 24.85 (Tjmoutinho/Lactobacillus), a genome-scale metabolic model of Lactobacillus gigeriorum DSM 23908 = CRBIP 24.85. It holds 24 reactions and 1 gene.
The model file names no subsystems; reactions are grouped by the subsystem or pathway that their identifiers have in BiGG, VMH, KEGG or MetaCyc, so a group may be only a fragment of its pathway.

reaction | equation | compartment | EC | gene rule | PMID
L-Glutamate:tRNA(Glu) ligase (AMP-forming) | ATP + L-Glutamate + tRNA-Glu -> PPi + AMP + H+ + L-Glutamyl-tRNA-Glu | cytosol | 6.1.1.17, 6.1.1.24 | 1423751_._3_._peg_._1781 | -
sirohydrochlorin cobalt-lyase | 2 H+ + Cobalt-precorrin 2 -> Co2+ + Sirohydrochlorin | cytosol | 4.99.1.3 | - | -
S-Adenosyl-L-methionine:uroporphyrin-III C-methyltransferase | Sirohydrochlorin + Fe2+ -> 2 H+ + Siroheme | cytosol | 4.99.1.4 | - | -
protoheme ferro-lyase (protoporphyrin-forming) | Heme + 2 H+ -> Protoporphyrin + Fe2+ | cytosol | 4.99.1.1 | - | -
Protoporphyrinogen-IX:oxygen oxidoreductase | 6 H2O + 2 Protoporphyrin -> 3 O2 + 2 ProtoporphyrinogenIX | cytosol | 1.3.3.4 | - | -
Coproporphyrinogen:oxygen oxidoreductase(decarboxylating) | 2 H2O + 2 CO2 + ProtoporphyrinogenIX -> O2 + 2 H+ + CoproporphyrinogenIII | cytosol | 1.3.3.3 | - | -
Uroporphyrinogen-III carboxy-lyase | 4 CO2 + CoproporphyrinogenIII -> 4 H+ + UroporphyrinogenIII | cytosol | 4.1.1.37 | - | -
S-Adenosyl-L-methionine:uroporphyrin-III C-methyltransferase | 2 S-Adenosyl-L-methionine + UroporphyrinogenIII -> 2 S-Adenosyl-homocysteine + H+ + Precorrin 2 | cytosol | 2.1.1.107 | - | -
precorrin-3B C17-methyltransferase | S-Adenosyl-homocysteine + Cobalt-precorrin 4 -> S-Adenosyl-L-methionine + Cobalt-precorrin 3 | cytosol | 2.1.1.131 | - | -
cobalt-precorrin-4 methyltransferase | S-Adenosyl-homocysteine + H+ + Cobalt-precorrin 5 -> S-Adenosyl-L-methionine + Cobalt-precorrin 4 | cytosol | 2.1.1.133 | - | -
S-Adenosyl-L-methionine:uroporphyrin-III C-methyltransferase | NAD + Precorrin 2 -> NADH + 2 H+ + Sirohydrochlorin | cytosol | 1.3.1.76 | - | -
Fe(II):oxygen oxidoreductase | 2 H2O + 4 fe3 -> O2 + 4 H+ + 4 Fe2+ | cytosol | 1.16.3.1 | - | -
precorrin-6A reductase | NADP + Cobalt-precorrin 6B -> NADPH + H+ + Cobalt-precorrin 6 | cytosol | 1.3.1.54 | - | -
ATP:cobinamide Cobeta-adenosyltransferase | ATP + H+ + Cobinamide -> Triphosphate + Adenosyl cobinamide | cytosol | 2.5.1.17 | - | -
ATP:cob(I)yrinic acid-a,c-diamide Cobeta-adenosyltransferase | Triphosphate + Adenosyl cobyrinate diamide -> ATP + H+ + Cob(I)yrinate diamide | cytosol | 2.5.1.17 | - | -
adenosylcobyric acid:(R)-1-aminopropan-2-ol ligase (ADP-forming) | ADP + Phosphate + H+ + Adenosyl cobinamide -> ATP + 1-Aminopropan-2-ol + Adenosylcobyric acid | cytosol | 6.3.1.10 | - | -
adenosylcobyric acid synthase (glutamine-hydrolysing) | 4 ADP + 4 Phosphate + 4 L-Glutamate + 4 H+ + Adenosylcobyric acid -> 4 H2O + 4 ATP + 4 L-Glutamine + Adenosyl cobyrinate diamide | cytosol | 6.3.5.10 | - | -
rxn04413 | GTP + Adenosyl cobinamide -> GDP + H+ + Adenosyl cobinamide phosphate | cytosol | 2.7.1.156 | - | -
Adenosyl cobinamide phosphate guanyltransferase | GTP + Adenosyl cobinamide phosphate -> PPi + H+ + Adenosylcobinamide-GDP | cytosol | 2.7.7.62 | - | -
Adenosylcobalamin 5'-phosphate synthase | alpha-Ribazole + Adenosylcobinamide-GDP -> H+ + GMP + Calomide | cytosol | 2.7.8.26 | - | -
Nicotinate-nucleotide:dimethylbenzimidazole phospho-D-ribosyltransferase | Nicotinate ribonucleotide + Dimethylbenzimidazole -> H+ + Niacin + alpha-Ribazole 5'-phosphate | cytosol | 2.4.2.21 | - | -
alpha-ribazole 5-phosphate phosphatase | H2O + alpha-Ribazole 5'-phosphate -> Phosphate + alpha-Ribazole | cytosol | 3.1.3.73 | - | -
cobyrinate:L-glutamine amido-ligase (ADP-forming) | 2 ADP + 2 Phosphate + 2 L-Glutamate + 2 H+ + Cob(II)yrinate diamide -> 2 H2O + 2 ATP + 2 L-Glutamine + Cobyrinate | cytosol | 6.3.5.11 | - | -
precorrin-8X methylmutase | Cobyrinate -> 2 H+ + Cobalt-precorrin 8 | cytosol | 5.4.1.2, 5.4.99.60 | - | -